One subsystem of Lactobacillus equi DSM 15833 = JCM 10991 (Tjmoutinho/Lactobacillus), a genome-scale metabolic model of Ligilactobacillus equi DSM 15833 = JCM 10991: 7 reactions and 8 genes.
The model file names no subsystems; reactions are grouped by the subsystem or pathway that their identifiers have in BiGG, VMH, KEGG or MetaCyc, so a group may be only a fragment of its pathway.

1. ATP:thiamine diphosphotransferase, EC 2.7.6.2
   ATP + Thiamin <-> AMP + TPP + H+  (cytosol)
   Genes: 1423740_._3_._peg_._1614

2. ATP:thiamin-phosphate phosphotransferase, EC 2.7.4.16
   ATP + H+ + Thiamine phosphate <-> ADP + TPP  (cytosol)
   Genes: 1423740_._3_._peg_._1915

3. Thiamin hydrolase, EC 3.5.99.2
   H2O + Thiamin -> H+ + Toxopyrimidine + 4-Methyl-5--2-hydroxyethyl-thiazole  (cytosol)
   Genes: 1423740_._3_._peg_._989

4. ATP:4-amino-5-hydroxymethyl-2-methylpyrimidine 5-phosphotransferase, EC 2.7.1.49
   ATP + Toxopyrimidine <-> ADP + H+ + 4-Amino-5-phosphomethyl-2-methylpyrimidine  (cytosol)
   Genes: 1423740_._3_._peg_._18 or 1423740_._3_._peg_._2086

5. ATP:4-amino-2-methyl-5-phosphomethylpyrimidine phosphotransferase, EC 2.7.4.7
   ATP + H+ + 4-Amino-5-phosphomethyl-2-methylpyrimidine <-> ADP + 4-Amino-2-methyl-5-diphosphomethylpyrimidine  (cytosol)
   Genes: 1423740_._3_._peg_._18 or 1423740_._3_._peg_._2086

6. ATP:4-methyl-5-(2-hydroxyethyl)-thiazole 2-phosphotransferase, EC 2.7.1.50
   ATP + 4-Methyl-5--2-hydroxyethyl-thiazole <-> ADP + H+ + 4-Methyl-5--2-phosphoethyl-thiazole  (cytosol)
   Genes: 1423740_._3_._peg_._17

7. 1-Deoxy-D-xylulose-5-phosphate pyruvate-lyase (carboxylating), EC 2.2.1.7
   Pyruvate + H+ + Glyceraldehyde3-phosphate -> CO2 + 1-deoxy-D-xylulose5-phosphate  (cytosol)
   Genes: 1423740_._3_._peg_._1183 or 1423740_._3_._peg_._796

Subsystem: Thiamine metabolism